Cardiolipin Biosynthesis CL(22:5(4Z,7Z,10Z,13Z,16Z)/16:0/20:5(5Z,8Z,11Z,14Z,17Z)/20:4(5Z,8Z,11Z,14Z)) (SMP0233975)

Organism: Homo sapiens
Category: Metabolite Pathway / Metabolic

Summary
Cardiolipin (CL) is an important component of the inner mitochondrial membrane where it constitutes about 20% of the total lipid composition. It is essential for the optimal function of numerous enzymes that are involved in mitochondrial energy metabolism (Wikipedia). Cardiolipin biosynthesis occurs mainly in the mitochondria, but there also exists an alternative synthesis route for CDP-diacylglycerol that takes place in the endoplasmic reticulum. This second route may supplement this pathway. All membrane-localized enzymes are coloured dark green in the image. First, dihydroxyacetone phosphate (or glycerone phosphate) from glycolysis is used by the cytosolic enzyme glycerol-3-phosphate dehydrogenase [NAD(+)] to synthesize sn-glycerol 3-phosphate. Second, the mitochondrial outer membrane enzyme glycerol-3-phosphate acyltransferase esterifies an acyl-group to the sn-1 position of sn-glycerol 3-phosphate to form 1-acyl-sn-glycerol 3-phosphate (lysophosphatidic acid or LPA). Third, the enzyme 1-acyl-sn-glycerol-3-phosphate acyltransferase converts LPA into phosphatidic acid (PA or 1,2-diacyl-sn-glycerol 3-phosphate) by esterifying an acyl-group to the sn-2 position of the glycerol backbone. PA is then transferred to the inner mitochondrial membrane to continue cardiolipin synthesis. Fourth, magnesium-dependent phosphatidate cytidylyltransferase catalyzes the conversion of PA into CDP-diacylglycerol. Fifth, CDP-diacylglycerol--glycerol-3-phosphate 3-phosphatidyltransferase synthesizes phosphatidylglycerophosphate (PGP). Sixth, phosphatidylglycerophosphatase and protein-tyrosine phosphatase dephosphorylates PGP to form phosphatidylglycerol (PG). Last, cardiolipin synthase catalyzes the synthesis of cardiolipin by transferring a phosphatidyl group from a second CDP-diacylglycerol to PG. It requires a divalent metal cation cofactor.

Reactions among these elements
1. Cytidine triphosphate + PA(22:5(4Z,7Z,10Z,13Z,16Z)/16:0) => Pyrophosphate + CDP-DG(22:5(4Z,7Z,10Z,13Z,16Z)/16:0); catalyst: Phosphatidate cytidylyltransferase 2 (CDS2)
2. Dihydroxyacetone phosphate + NADH => Glycerol 3-phosphate + NAD; catalyst: Glycerol-3-phosphate dehydrogenase [NAD(+)], cytoplasmic (GPD1)
3. CDP-DG(22:5(4Z,7Z,10Z,13Z,16Z)/16:0) + Glycerol 3-phosphate => PGP(22:5(4Z,7Z,10Z,13Z,16Z)/16:0) + Cytidine monophosphate; catalyst: CDP-diacylglycerol--glycerol-3-phosphate 3-phosphatidyltransferase, mitochondrial (PGS1)
4. Osbondoyl-CoA + Glycerol 3-phosphate => Coenzyme A + LysoPA(22:5(4Z,7Z,10Z,13Z,16Z)/0:0); catalyst: Glycerol-3-phosphate acyltransferase (GPAM)

Proteins
Glycerol-3-phosphate dehydrogenase [NAD(+)], cytoplasmic (GPD1, P21695); 1-Acyl-sn-glycerol-3-phosphate acyltransferase epsilon (AGPAT5, Q9NUQ2); Phosphatidate cytidylyltransferase 2 (CDS2, O95674); CDP-diacylglycerol--glycerol-3-phosphate 3-phosphatidyltransferase, mitochondrial (PGS1, Q32NB8); Phosphatidylglycerophosphatase and protein-tyrosine phosphatase 1 (PTPMT1, Q8WUK0); Cardiolipin synthase (CRLS1, Q9UJA2); Glycerol-3-phosphate acyltransferase

Genes in the diagram
GPAM

Metabolites
CDP-DG(22:5(4Z,7Z,10Z,13Z,16Z)/16:0); Coenzyme A; Cytidine monophosphate; Cytidine triphosphate; Dihydroxyacetone phosphate; Glycerol 3-phosphate; Hydrogen Ion; LysoPA(22:5(4Z,7Z,10Z,13Z,16Z)/0:0); NAD; NADH; Osbondoyl-CoA; PA(22:5(4Z,7Z,10Z,13Z,16Z)/16:0); PG(16:0/16:0); PGP(22:5(4Z,7Z,10Z,13Z,16Z)/16:0); Phosphate; Pyrophosphate; Water

References
PMID 16678169, PMID 21173190, PMID 22409430, PMID 18238778, PMID 16460752, PMID 24549054, PMID 7772607, PMID 14702039, PMID 17974005